One subsystem of iEbie (maureencarey/paradigm), a genome-scale metabolic model of an organism or community that the file does not name: 50 reactions and 14 genes.
The model file names no subsystems; reactions are grouped by the subsystem or pathway that their identifiers have in BiGG, VMH, KEGG or MetaCyc, so a group may be only a fragment of its pathway.

- Ergosterol [extracellular] → Ergosterol [cytoplasm]. Ergosterol reversible transport, no gene assigned.
- Glycerol [cytoplasm] → Glycerol [extracellular]. Glycerol transport via channel, no gene assigned.
- Zymosterol [extracellular] → Zymosterol [cytoplasm]. Zymosterol reversible transport, no gene assigned.
- Urea CH4N2O [extracellular] → Urea CH4N2O [cytoplasm]. Urea transport via facilitate diffusion, no gene assigned.
- ATP [cytoplasm] + H2O [cytoplasm] + Phosphatidylethanolamine (18:0/18:2(9Z,12Z)) [cytoplasm] → ADP [cytoplasm] + H+ [cytoplasm] + Phosphatidylethanolamine (18:0/18:2(9Z,12Z)) [extracellular] + Phosphate [cytoplasm]. Aminophospholipid translocase (pe1801829Z12Z), extracellular, no gene assigned.
- ATP [cytoplasm] + H2O [cytoplasm] + Phosphatidylethanolamine (18:1(11Z)/18:2(9Z,12Z)) [cytoplasm] → ADP [cytoplasm] + H+ [cytoplasm] + Phosphatidylethanolamine (18:1(11Z)/18:2(9Z,12Z)) [extracellular] + Phosphate [cytoplasm]. Aminophospholipid translocase (pe18111Z1829Z12Z), extracellular, no gene assigned.
- ATP [cytoplasm] + H2O [cytoplasm] + Phosphatidylethanolamine (18:1(11Z)/18:3(5Z,9Z,12Z)) [cytoplasm] → ADP [cytoplasm] + H+ [cytoplasm] + Phosphatidylethanolamine (18:1(11Z)/18:3(5Z,9Z,12Z)) [extracellular] + Phosphate [cytoplasm]. Aminophospholipid translocase (pe18111Z1835Z9Z12Z), extracellular, no gene assigned.
- ATP [cytoplasm] + H2O [cytoplasm] + Phosphatidylethanolamine (18:1(9Z)/18:1(9Z)) [cytoplasm] → ADP [cytoplasm] + H+ [cytoplasm] + Phosphatidylethanolamine (18:1(9Z)/18:1(9Z)) [extracellular] + Phosphate [cytoplasm]. Aminophospholipid translocase (pe1819Z1819Z), extracellular, no gene assigned.
- ATP [cytoplasm] + H2O [cytoplasm] + Phosphatidylethanolamine (18:1(9Z)/18:4(5Z,9Z,12Z,15Z)) [cytoplasm] → ADP [cytoplasm] + H+ [cytoplasm] + Phosphatidylethanolamine (18:1(9Z)/18:4(5Z,9Z,12Z,15Z)) [extracellular] + Phosphate [cytoplasm]. Aminophospholipid translocase (pe1819Z1845Z9Z12Z15Z), extracellular, no gene assigned.
- ATP [cytoplasm] + H2O [cytoplasm] + Phosphatidylglycerophosphate (1-(11Z)-octadecenoyl,2-hexadecanoyl, 18:1(11Z)/16:0) [cytoplasm] → ADP [cytoplasm] + H+ [cytoplasm] + Phosphatidylglycerophosphate (1-(11Z)-octadecenoyl,2-hexadecanoyl, 18:1(11Z)/16:0) [extracellular] + Phosphate [cytoplasm]. Aminophospholipid translocase (pgp18111Z160), extracellular, no gene assigned.
- Fecosterol [extracellular] → Fecosterol [cytoplasm]. Fecosterol reversible transport, no gene assigned.
- D-Glyceraldehyde [extracellular] → D-Glyceraldehyde [cytoplasm]. Glyceraldehyde facilitated diffusion, no gene assigned.
- ATP [cytoplasm] + H2O [cytoplasm] + 1-Phosphatidyl-D-myo-inositol (1-(9Z)-octadecenoyl,2-hexadecanoyl, 18:1(9Z)/16:0) [cytoplasm] → ADP [cytoplasm] + H+ [cytoplasm] + 1-Phosphatidyl-D-myo-inositol (1-(9Z)-octadecenoyl,2-hexadecanoyl, 18:1(9Z)/16:0) [extracellular] + Phosphate [cytoplasm]. Aminophospholipid translocase (pail1819Z160), extracellular, no gene assigned.
- ATP [cytoplasm] + H2O [cytoplasm] + Phosphatidylethanolamine (18:0/18:1(9Z)) [cytoplasm] → ADP [cytoplasm] + H+ [cytoplasm] + Phosphatidylethanolamine (18:0/18:1(9Z)) [extracellular] + Phosphate [cytoplasm]. Aminophospholipid translocase (pe1801819Z), extracellular, no gene assigned.
- ATP [cytoplasm] + H2O [cytoplasm] + Phosphatidylethanolamine (18:1(9Z)/18:2(9Z,12Z)) [cytoplasm] → ADP [cytoplasm] + H+ [cytoplasm] + Phosphatidylethanolamine (18:1(9Z)/18:2(9Z,12Z)) [extracellular] + Phosphate [cytoplasm]. Aminophospholipid translocase (pe1819Z1829Z12Z), extracellular, no gene assigned.
- ATP [cytoplasm] + H2O [cytoplasm] + Phosphatidylglycerol (1-(11Z)-octadecenoyl,2-hexadecanoyl, 18:1(11Z)/16:0) [cytoplasm] → ADP [cytoplasm] + H+ [cytoplasm] + Phosphatidylglycerol (1-(11Z)-octadecenoyl,2-hexadecanoyl, 18:1(11Z)/16:0) [extracellular] + Phosphate [cytoplasm]. Aminophospholipid translocase (pg18111Z160), extracellular, no gene assigned.
- ATP [cytoplasm] + H2O [cytoplasm] + Phosphatidylglycerol (1-(9Z)-octadecenoyl,2-hexadecanoyl, 18:1(9Z)/16:0) [cytoplasm] → ADP [cytoplasm] + H+ [cytoplasm] + Phosphatidylglycerol (1-(9Z)-octadecenoyl,2-hexadecanoyl, 18:1(9Z)/16:0) [extracellular] + Phosphate [cytoplasm]. Aminophospholipid translocase (pg1819Z160), extracellular, no gene assigned.
- ATP [cytoplasm] + H2O [cytoplasm] + Phosphatidylglycerophosphate (1-(9Z)-octadecenoyl,2-hexadecanoyl, 18:1(9Z)/16:0) [cytoplasm] → ADP [cytoplasm] + H+ [cytoplasm] + Phosphatidylglycerophosphate (1-(9Z)-octadecenoyl,2-hexadecanoyl, 18:1(9Z)/16:0) [extracellular] + Phosphate [cytoplasm]. Aminophospholipid translocase (pgp1819Z160), extracellular, no gene assigned.
- Episterol [extracellular] → Episterol [cytoplasm]. Episterol reversible transport, no gene assigned.
- H+ [extracellular] + Sodium [cytoplasm] → H+ [cytoplasm] + Sodium [extracellular]. Sodium proton antiporter  HNA is 11, no gene assigned.
- ATP [cytoplasm] + H2O [cytoplasm] + Phosphatidylethanolamine (18:0/18:3(5Z,9Z,12Z)) [cytoplasm] → ADP [cytoplasm] + H+ [cytoplasm] + Phosphatidylethanolamine (18:0/18:3(5Z,9Z,12Z)) [extracellular] + Phosphate [cytoplasm]. Aminophospholipid translocase (pe1801835Z9Z12Z), extracellular, no gene assigned.
- ATP [cytoplasm] + H2O [cytoplasm] + Phosphatidylethanolamine (18:0/18:4(5Z,9Z,12Z,15Z)) [cytoplasm] → ADP [cytoplasm] + H+ [cytoplasm] + Phosphatidylethanolamine (18:0/18:4(5Z,9Z,12Z,15Z)) [extracellular] + Phosphate [cytoplasm]. Aminophospholipid translocase (pe1801845Z9Z12Z15Z), extracellular, no gene assigned.
- ATP [cytoplasm] + H2O [cytoplasm] + Phosphatidylethanolamine (18:1(11Z)/18:1(9Z)) [cytoplasm] → ADP [cytoplasm] + H+ [cytoplasm] + Phosphatidylethanolamine (18:1(11Z)/18:1(9Z)) [extracellular] + Phosphate [cytoplasm]. Aminophospholipid translocase (pe18111Z1819Z), extracellular, no gene assigned.
- ATP [cytoplasm] + H2O [cytoplasm] + Phosphatidylethanolamine (18:1(11Z)/18:4(5Z,9Z,12Z,15Z)) [cytoplasm] → ADP [cytoplasm] + H+ [cytoplasm] + Phosphatidylethanolamine (18:1(11Z)/18:4(5Z,9Z,12Z,15Z)) [extracellular] + Phosphate [cytoplasm]. Aminophospholipid translocase (pe18111Z1845Z9Z12Z15Z), extracellular, no gene assigned.
- ATP [cytoplasm] + H2O [cytoplasm] + Phosphatidylethanolamine (18:2(9Z,12Z)/18:3(5Z,9Z,12Z)) [cytoplasm] → ADP [cytoplasm] + H+ [cytoplasm] + Phosphatidylethanolamine (18:2(9Z,12Z)/18:3(5Z,9Z,12Z)) [extracellular] + Phosphate [cytoplasm]. Aminophospholipid translocase (pe1829Z12Z1835Z9Z12Z), extracellular, no gene assigned.
- Lanosterol [extracellular] → Lanosterol [cytoplasm]. Lanosterol reversible transport, no gene assigned.
- ATP [cytoplasm] + H2O [cytoplasm] + 1-Phosphatidyl-D-myo-inositol (1-(11Z)-octadecenoyl,2-hexadecanoyl, 18:1(11Z)/16:0) [cytoplasm] → ADP [cytoplasm] + H+ [cytoplasm] + 1-Phosphatidyl-D-myo-inositol (1-(11Z)-octadecenoyl,2-hexadecanoyl, 18:1(11Z)/16:0) [extracellular] + Phosphate [cytoplasm]. Aminophospholipid translocase (pail18111Z160), extracellular, no gene assigned.
- ATP [cytoplasm] + H2O [cytoplasm] + Phosphatidylethanolamine (18:1(9Z)/18:3(5Z,9Z,12Z)) [cytoplasm] → ADP [cytoplasm] + H+ [cytoplasm] + Phosphatidylethanolamine (18:1(9Z)/18:3(5Z,9Z,12Z)) [extracellular] + Phosphate [cytoplasm]. Aminophospholipid translocase (pe1819Z1835Z9Z12Z), extracellular, no gene assigned.
- ATP [cytoplasm] + H2O [cytoplasm] → ADP [cytoplasm] + H+ [extracellular] + Phosphate [cytoplasm]. ATPase  cytosolic (EC 3.6.3.3, 3.6.3.38, 3.6.3.28, 3.6.3.21, 3.6.3.32, 3.6.3.34, 3.6.3.31, 3.6.3.20, 3.6.3.47, 3.6.3.41, 3.6.4.3, 3.6.4.7, 3.6.3.51, 3.6.4.1, 3.6.4.11, 3.6.3.6, 3.6.3.26, 3.6.3.7, 3.6.3.4, 3.6.3.49, 3.6.4.6, 3.6.4.9, 3.6.3.11, 3.6.1.3, 3.6.3.22, 3.6.3.5, 3.6.3.29, 3.6.3.18, 3.6.3.42, 3.6.3.17, 3.6.3.44, 3.6.3.19, 3.6.3.2, 3.6.3.25, 3.6.3.14, 3.6.4.8, 3.6.3.43, 3.6.3.30, 3.6.3.23, 3.6.3.8, 3.6.3.37, 3.6.3.15, 3.6.3.48, 3.6.3.36, 3.6.3.12, 3.6.4.4, 3.6.3.27, 3.6.3.24, 3.6.3.52, 3.6.3.1, 3.6.4.5, 3.6.3.54, 3.6.3.39, 3.6.1.8, 3.6.4.13, 3.6.3.10, 3.6.3.16, 3.6.1.15, 3.6.1.5, 3.6.4.2, 3.6.3.33, 3.6.3.50, 3.6.3.35, 3.6.4.12, 3.6.3.9, 3.6.3.40, 3.6.4.10, 3.6.3.53, 3.6.3.46), encoded by EBI_21720 or EBI_25421 or EBI_22766 or EBI_22770 or EBI_26042 or EBI_22798 or EBI_22799 or EBI_23971 or EBI_22718 or EBI_22915 or EBI_26257 or EBI_23277 or EBI_22585 or EBI_21983.
- Glycolate [extracellular] + H+ [extracellular] → Glycolate [cytoplasm] + H+ [cytoplasm]. Glycolate transport via proton symport, reversible, no gene assigned.
- H+ [extracellular] + L-Lactate [extracellular] → H+ [cytoplasm] + L-Lactate [cytoplasm]. L lactate reversible transport via proton symport, no gene assigned.
- ATP [cytoplasm] + H2O [cytoplasm] + Thiamin [cytoplasm] → ADP [cytoplasm] + H+ [cytoplasm] + Phosphate [cytoplasm] + Thiamin [extracellular]. Thiamine exit from the neterocytes, no gene assigned.
- ATP [cytoplasm] + 2 Calcium [cytoplasm] + H2O [cytoplasm] → ADP [cytoplasm] + 2 Calcium [extracellular] + H+ [extracellular] + Phosphate [cytoplasm]. CAATPS, no gene assigned.
- L-Aspartate [extracellular] + 2 H+ [extracellular] → L-Aspartate [cytoplasm] + 2 H+ [cytoplasm]. Aspartate transport via proton symport (2 H), no gene assigned.
- H+ [extracellular] + D-Lactate [extracellular] → H+ [cytoplasm] + D-Lactate [cytoplasm]. D lactate transport via proton symport, no gene assigned.
- ATP [cytoplasm] + CoA [cytoplasm] + Tetradecanoate (n-C14:0) [extracellular] → AMP [cytoplasm] + Diphosphate [cytoplasm] + Tetradecanoyl-CoA (n-C14:0CoA) [cytoplasm]. Uptake of uptake of Hexadecanoate by the enterocytes by the enterocytes, no gene assigned.
- ATP [cytoplasm] + H2O [cytoplasm] + Sulfate [cytoplasm] → ADP [cytoplasm] + H+ [cytoplasm] + Phosphate [cytoplasm] + Sulfate [extracellular]. Active transport, no gene assigned.
- 4 Fe2+ [extracellular] + 4 H+ [extracellular] + O2 [extracellular] → 4 Iron (Fe3+) [cytoplasm] + 2 H2O [extracellular]. Ferric iron updtake (oxidizing), plasma membrane (EC 1.16.3.1), no gene assigned.
- L-Aspartate [extracellular] + 3 H+ [extracellular] → L-Aspartate [cytoplasm] + 3 H+ [cytoplasm]. L-asparate transport via proton symport (3 H), no gene assigned.
- ATP [cytoplasm] + CoA [cytoplasm] + Hexadecanoate (n-C16:0) [extracellular] → AMP [cytoplasm] + Palmitoyl-CoA (n-C16:0CoA) [cytoplasm] + Diphosphate [cytoplasm]. Uptake of Hexadecanoate by the enterocytes (EC 6.2.1.3), no gene assigned.
- ATP [cytoplasm] + Calcium [cytoplasm] + H2O [cytoplasm] → ADP [cytoplasm] + Calcium [extracellular] + H+ [extracellular] + Phosphate [cytoplasm]. Ca ATPase, no gene assigned.
- ATP [cytoplasm] + Reduced glutathione [cytoplasm] + H2O [cytoplasm] → ADP [cytoplasm] + Reduced glutathione [extracellular] + H+ [cytoplasm] + Phosphate [cytoplasm]. ATP-binding Cassette (ABC) TCDB:3.A.1.208.15, no gene assigned.
- L-Leucine [extracellular] + Sodium [extracellular] → L-Leucine [cytoplasm] + Sodium [cytoplasm]. L-leucine transport in via sodium symport, no gene assigned.
- ATP [cytoplasm] + H2O [cytoplasm] + Protoheme C34H30FeN4O4 [cytoplasm] → ADP [cytoplasm] + H+ [cytoplasm] + Protoheme C34H30FeN4O4 [extracellular] + Phosphate [cytoplasm]. Heme Transport by ABCg2, no gene assigned.
- H2O [extracellular] ⇌ H2O [cytoplasm]. H2O transport via diffusion, no gene assigned.
- H+ [extracellular] + Methionyl-Methionyl-Isoleucine [extracellular] → H+ [cytoplasm] + Methionyl-Methionyl-Isoleucine [cytoplasm]. Transport of MetMetIle, Extracellular, no gene assigned.
- ATP [cytoplasm] + L-Glutamate [cytoplasm] + H2O [cytoplasm] → ADP [cytoplasm] + L-Glutamate [extracellular] + H+ [cytoplasm] + Phosphate [cytoplasm]. L-glutamate secretion via secretory vesicle (ATP driven) (EC 3.6.3.21), no gene assigned.
- ADPribose [extracellular] → ADPribose [cytoplasm]. ADPribose transport, no gene assigned.
- H+ [extracellular] + Tryptophanyl-Methionyl-Arginine [extracellular] → H+ [cytoplasm] + Tryptophanyl-Methionyl-Arginine [cytoplasm]. Transport of TrpMetArg, Extracellular, no gene assigned.
- IMP [extracellular] → IMP [cytoplasm]. Transport of IMP, no gene assigned.

Genes: EBI_21720, EBI_25421, EBI_22766, EBI_22770, EBI_26042, EBI_22798, EBI_22799, EBI_23971, EBI_22718, EBI_22915, EBI_26257, EBI_23277, EBI_22585, EBI_21983

Subsystem: Transport, extracellular